# Biosynthesis of secondary metabolites - Ectopseudomonas mendocina ymp (part 2 of 3)
KEGG pathway pmy01110
Organism: Ectopseudomonas mendocina ymp (Prokaryotes > Bacteria > other Gammaproteobacteria > Ectopseudomonas)
Genes are placed on KEGG's reference pathway by orthology. The organism may not use every step.

Lysine biosynthesis, DAP aminotransferase pathway, aspartate => lysine (module M00527, partly present):
7. meso-2,6-Diaminoheptanedioate <=> L-Lysine. meso-2,6-Diaminoheptanedioate <=> L-Lysine + CO2 (R00451, EC 4.1.1.20). Catalysed by diaminopimelate decarboxylase: Pmen_0267.

Glyoxylate cycle (module M00012, partly present):
1. Acetyl-CoA + Oxaloacetate <=> Citrate. Citrate + CoA <=> Acetyl-CoA + H2O + Oxaloacetate (R00351, EC 2.3.3.1, 2.3.3.5). Catalysed by citrate synthase: Pmen_2508; 2-methylcitrate synthase: Pmen_2081.
2. Citrate <=> cis-Aconitate. Citrate <=> cis-Aconitate + H2O (R01325, EC 4.2.1.3). Catalysed by aconitate hydratase: Pmen_1903; aconitate hydratase 2 / 2-methylisocitrate dehydratase: Pmen_2578.
3. cis-Aconitate <=> Isocitrate. Isocitrate <=> cis-Aconitate + H2O (R01900, EC 4.2.1.3). Catalysed by aconitate hydratase: Pmen_1903; aconitate hydratase 2 / 2-methylisocitrate dehydratase: Pmen_2578.
4. Isocitrate <=> Glyoxylate. Isocitrate <=> Succinate + Glyoxylate (R00479, EC 4.1.3.1). Catalysed by isocitrate/methylisocitrate lyase: Pmen_2407.
5. Acetyl-CoA + Glyoxylate <=> (S)-Malate. (S)-Malate + CoA <=> Acetyl-CoA + H2O + Glyoxylate (R00472, EC 2.3.3.9). Catalysed by malate synthase: Pmen_0199, Pmen_4096.
6. (S)-Malate <=> Oxaloacetate. Reaction R00342. No gene is listed for this step.

Trehalose biosynthesis, D-glucose-1P => trehalose (module M00565, partly present):
1. D-Glucose 1-phosphate <=> ADP-glucose. Reaction R00948. No gene is listed for this step.
2. ADP-glucose <=> Amylose. ADP-glucose + Amylose <=> ADP + Amylose (R02421, EC 2.4.1.21). Catalysed by starch synthase: Pmen_2277.
3. Amylose <=> Starch (R02110, EC 2.4.1.18). Catalysed by 1,4-alpha-glucan branching enzyme: Pmen_2293.
4. Starch <=> Maltodextrin. Starch + n H2O <=> (n+1) Maltodextrin (R11261, EC 3.2.1.68). Catalysed by isoamylase: Pmen_2282.
5. Maltodextrin <=> 1-alpha-D-[(1->4)-alpha-D-Glucosyl](n-1)-alpha-D-glucopyranoside (R01824, EC 5.4.99.15). Catalysed by (1->4)-alpha-D-glucan 1-alpha-D-glucosylmutase: Pmen_2280.
6. 1-alpha-D-[(1->4)-alpha-D-Glucosyl](n-1)-alpha-D-glucopyranoside <=> alpha,alpha-Trehalose. 1-alpha-D-[(1->4)-alpha-D-Glucosyl](n-1)-alpha-D-glucopyranoside + H2O <=> alpha,alpha-Trehalose + Maltodextrin (R11256, EC 3.2.1.141). Catalysed by maltooligosyltrehalose trehalohydrolase: Pmen_2278.

Ornithine-ammonia cycle (module M00978, partly present):
1. Ammonia <=> L-Glutamine. ATP + L-Glutamate + Ammonia <=> ADP + Orthophosphate + L-Glutamine (R00253, EC 6.3.1.2). Catalysed by glutamine synthetase: Pmen_0341, Pmen_0342, Pmen_0676, Pmen_2634, Pmen_2858, Pmen_3468, Pmen_4140, Pmen_4366, Pmen_4525.
2. L-Glutamine <=> Carbamoyl phosphate. 2 ATP + L-Glutamine + HCO3- + H2O <=> 2 ADP + Orthophosphate + L-Glutamate + Carbamoyl phosphate (R00575, EC 6.3.5.5). Catalysed by carbamoyl-phosphate synthase large subunit: Pmen_3620; carbamoyl-phosphate synthase small subunit: Pmen_3621.
3. Carbamoyl phosphate <=> L-Citrulline. Carbamoyl phosphate + L-Ornithine <=> Orthophosphate + L-Citrulline (R01398, EC 2.1.3.3). Catalysed by ornithine carbamoyltransferase: Pmen_1107, Pmen_3342.
4. L-Citrulline <=> N-(L-Arginino)succinate. ATP + L-Citrulline + L-Aspartate <=> AMP + Diphosphate + N-(L-Arginino)succinate (R01954, EC 6.3.4.5). Catalysed by argininosuccinate synthase: Pmen_1394.
5. N-(L-Arginino)succinate <=> L-Arginine. N-(L-Arginino)succinate <=> Fumarate + L-Arginine (R01086, EC 4.3.2.1). Catalysed by argininosuccinate lyase: Pmen_0277.
6. L-Arginine <=> CO2 + Ammonia. Reaction R13308. No gene is listed for this step.

Pantothenate biosynthesis, valine/L-aspartate => pantothenate (module M00119, partly present):
1. L-Valine <=> 3-Methyl-2-oxobutanoic acid. Reaction R01214 (Pmen_0578), as in step 5 of module M00019.
2. 3-Methyl-2-oxobutanoic acid <=> 2-Dehydropantoate. 5,10-Methylenetetrahydrofolate + 3-Methyl-2-oxobutanoic acid + H2O <=> Tetrahydrofolate + 2-Dehydropantoate (R01226, EC 2.1.2.11). Catalysed by 3-methyl-2-oxobutanoate hydroxymethyltransferase: Pmen_3592.
3. 2-Dehydropantoate <=> (R)-Pantoate. (R)-Pantoate + NADP+ <=> 2-Dehydropantoate + NADPH + H+ (R02472, EC 1.1.1.169). Catalysed by 2-dehydropantoate 2-reductase: Pmen_0937, Pmen_2549.
4. New starting compound: L-Aspartate <=> beta-Alanine. Reaction R00489. No gene is listed for this step.
5. (R)-Pantoate + beta-Alanine <=> Pantothenate. ATP + (R)-Pantoate + beta-Alanine <=> AMP + Diphosphate + Pantothenate (R02473, EC 6.3.2.1). Catalysed by pantoate--beta-alanine ligase: Pmen_3593.

C10-C20 isoprenoid biosynthesis, bacteria (module M00364, partly present):
1. Dimethylallyl diphosphate + Isopentenyl diphosphate <=> Geranyl diphosphate. Dimethylallyl diphosphate + Isopentenyl diphosphate <=> Diphosphate + Geranyl diphosphate (R01658, EC 2.5.1.1). Catalysed by geranylgeranyl diphosphate synthase, type II: Pmen_3841.
2. Geranyl diphosphate + Isopentenyl diphosphate <=> trans,trans-Farnesyl diphosphate. Geranyl diphosphate + Isopentenyl diphosphate <=> Diphosphate + trans,trans-Farnesyl diphosphate (R02003, EC 2.5.1.10). Catalysed by geranylgeranyl diphosphate synthase, type II: Pmen_3841.
3. trans,trans-Farnesyl diphosphate + Isopentenyl diphosphate <=> Geranylgeranyl diphosphate. trans,trans-Farnesyl diphosphate + Isopentenyl diphosphate <=> Diphosphate + Geranylgeranyl diphosphate (R02061, EC 2.5.1.29). Catalysed by geranylgeranyl diphosphate synthase, type II: Pmen_3841.

Further reactions:
3-Oxo-OPC8-CoA <=> OPC6-CoA. OPC6-CoA + Acetyl-CoA <=> CoA + 3-Oxo-OPC8-CoA (R07891, EC 2.3.1.16). Catalysed by acetyl-CoA acyltransferase: Pmen_1581, Pmen_3228.
3-Oxo-OPC6-CoA <=> OPC4-CoA. OPC4-CoA + Acetyl-CoA <=> CoA + 3-Oxo-OPC6-CoA (R07895, EC 2.3.1.16). Catalysed by acetyl-CoA acyltransferase: Pmen_1581, Pmen_3228.
3-Oxo-OPC4-CoA <=> (+)-7-Isojasmonic acid CoA. (+)-7-Isojasmonic acid CoA + Acetyl-CoA <=> CoA + 3-Oxo-OPC4-CoA (R07899, EC 2.3.1.16). Catalysed by acetyl-CoA acyltransferase: Pmen_1581, Pmen_3228.
Acetyl-CoA <=> Acetoacetyl-CoA. 2 Acetyl-CoA <=> CoA + Acetoacetyl-CoA (R00238, EC 2.3.1.16, 2.3.1.9). Catalysed by acetyl-CoA C-acetyltransferase: Pmen_0745, Pmen_1138, Pmen_1725, Pmen_2036, Pmen_2591, Pmen_3597, Pmen_3662, Pmen_3820; acetyl-CoA acyltransferase: Pmen_1581, Pmen_3228.
trans-Anhydromevalonate 5-phosphate <=> Isopentenyl phosphate. trans-Anhydromevalonate 5-phosphate <=> Isopentenyl phosphate + CO2 (R12895, EC 4.1.1.126). Catalysed by flavin prenyltransferase: Pmen_3825.
1,4-Dihydroxy-2-naphthoyl-CoA <=> 1,4-Dihydroxy-2-naphthoate. 1,4-Dihydroxy-2-naphthoyl-CoA + H2O <=> 1,4-Dihydroxy-2-naphthoate + CoA (R07262, EC 3.1.2.28). Catalysed by 1,4-dihydroxy-2-naphthoyl-CoA hydrolase: Pmen_2463.
2-Phosphoglycolate <=> Glycolate. 2-Phosphoglycolate + H2O <=> Glycolate + Orthophosphate (R01334, EC 3.1.3.18). Catalysed by phosphoglycolate phosphatase: Pmen_1621, Pmen_3998, Pmen_4457.
Glycolate + Oxygen <=> Glyoxylate + Hydrogen peroxide (R00475, EC 1.1.3.15). Catalysed by glycolate dehydrogenase FAD-linked subunit: Pmen_0203; glycolate dehydrogenase FAD-binding subunit: Pmen_0202; glycolate dehydrogenase iron-sulfur subunit: Pmen_0201.
Hydrogen peroxide <=> Oxygen. 2 Hydrogen peroxide <=> Oxygen + 2 H2O (R00009, EC 1.11.1.6). Catalysed by catalase: Pmen_2273.
Glyoxylate + L-Glutamate <=> 2-Oxoglutarate + Glycine. Glycine + 2-Oxoglutarate <=> Glyoxylate + L-Glutamate (R00372, EC 2.6.1.-). Catalysed by 2-aminoadipate transaminase: Pmen_2671.
Glycine <=> L-Serine. 5,10-Methylenetetrahydrofolate + Glycine + H2O <=> Tetrahydrofolate + L-Serine (R00945, EC 2.1.2.1). Catalysed by glycine hydroxymethyltransferase: Pmen_0759, Pmen_1344, Pmen_4132.
Hydroxypyruvate <=> D-Glycerate. D-Glycerate + NAD+ <=> Hydroxypyruvate + NADH + H+ (R01388, EC 1.1.1.29). Catalysed by glycerate dehydrogenase: Pmen_3664.
Glycine <=> Ammonia. Glycine + Tetrahydrofolate + NAD+ <=> 5,10-Methylenetetrahydrofolate + Ammonia + CO2 + NADH + H+ (R01221, EC 1.4.1.27). Catalysed by glycine cleavage system P protein (glycine dehydrogenase): Pmen_1345; dihydrolipoyl dehydrogenase: Pmen_1104, Pmen_2501; glycine cleavage system T protein (aminomethyltransferase): Pmen_0331, Pmen_1343, Pmen_3456, Pmen_3460; glycine cleavage system H protein: Pmen_0332, Pmen_1346.
Demethylmenaquinol <=> Menaquinol. Demethylmenaquinol + S-Adenosyl-L-methionine <=> Menaquinol + S-Adenosyl-L-homocysteine (R09736, EC 2.1.1.163). Catalysed by demethylmenaquinone methyltransferase / 2-methoxy-6-polyprenyl-1,4-benzoquinol methylase: Pmen_0523.
3,4-Dihydroxy-L-phenylalanine <=> 4,5-seco-Dopa. 3,4-Dihydroxy-L-phenylalanine + Oxygen <=> 4,5-seco-Dopa (R08836, EC 1.13.11.-). Catalysed by 4,5-DOPA dioxygenase extradiol: Pmen_2526.
D-Fructose 6-phosphate <=> D-Mannose 6-phosphate. D-Mannose 6-phosphate <=> D-Fructose 6-phosphate (R00772, EC 5.3.1.8). Catalysed by mannose-1-phosphate guanylyltransferase / mannose-6-phosphate isomerase: Pmen_1020, Pmen_1677, Pmen_4287.
D-Mannose 6-phosphate <=> D-Mannose 1-phosphate (R01818, EC 5.4.2.8). Catalysed by phosphomannomutase / phosphoglucomutase: Pmen_4379.
D-Mannose 1-phosphate <=> GDP-mannose. GTP + D-Mannose 1-phosphate <=> Diphosphate + GDP-mannose (R00885, EC 2.7.7.13). Catalysed by mannose-1-phosphate guanylyltransferase / mannose-6-phosphate isomerase: Pmen_1020, Pmen_1677, Pmen_4287.
Anthraniloyl-CoA <=> 2-Methylquinolin-4-ol. Anthraniloyl-CoA + 2 Malonyl-CoA <=> 2-Methylquinolin-4-ol + 3 CO2 + 3 CoA (R12049, EC 2.3.1.-). Catalysed by acyl carrier protein: Pmen_1629.
Indoleglycerol phosphate <=> Indole. Indoleglycerol phosphate <=> Indole + D-Glyceraldehyde 3-phosphate (R02340, EC 4.2.1.20). Catalysed by tryptophan synthase alpha chain: Pmen_0070; tryptophan synthase beta chain: Pmen_0071.
L-Methionine <=> S-Adenosyl-L-methionine. Orthophosphate + Diphosphate + S-Adenosyl-L-methionine <=> ATP + L-Methionine + H2O (R00177, EC 2.5.1.6). Catalysed by S-adenosylmethionine synthetase: Pmen_0454.
L-4-Hydroxyphenylglycine + L-Arginine + L-Serine <=> Nocardicin G. 5 ATP + 3 L-4-Hydroxyphenylglycine + L-Arginine + L-Serine + H2O <=> 5 AMP + 5 Diphosphate + Nocardicin G + L-4-Hydroxyphenylglycyl-L-arginine (R10880). Catalysed by MbtH protein: Pmen_2864.
N6-Hydroxy-L-lysine <=> N6-Acetyl-N6-hydroxy-L-lysine. Acetyl-CoA + N6-Hydroxy-L-lysine <=> CoA + N6-Acetyl-N6-hydroxy-L-lysine (R03168, EC 2.3.1.102). Catalysed by acetyl CoA:N6-hydroxylysine acetyl transferase: Pmen_2862.
L-Arogenate <=> L-Phenylalanine. L-Arogenate <=> L-Phenylalanine + H2O + CO2 (R00691, EC 4.2.1.51). Catalysed by chorismate mutase / prephenate dehydratase: Pmen_1850.
L-Glutamate + L-Cysteine => gamma-L-Glutamyl-L-cysteine. ATP + L-Glutamate + L-Cysteine <=> ADP + Orthophosphate + gamma-L-Glutamyl-L-cysteine (R00894, EC 6.3.2.2). Catalysed by glutamate---cysteine ligase: Pmen_0356.
L-Histidine => Hercynine. L-Histidine + 3 S-Adenosyl-L-methionine + H+ <=> Hercynine + 3 S-Adenosyl-L-homocysteine (R01169, EC 2.1.1.44). Catalysed by L-histidine Nalpha-methyltransferase: Pmen_4038.
trans,trans-Farnesyl diphosphate <=> di-trans,poly-cis-Undecaprenyl diphosphate. trans,trans-Farnesyl diphosphate + 8 Isopentenyl diphosphate <=> di-trans,poly-cis-Undecaprenyl diphosphate + 8 Diphosphate (R06447, EC 2.5.1.31). Catalysed by undecaprenyl diphosphate synthase: Pmen_3049.
trans,trans-Farnesyl diphosphate <=> all-trans-Octaprenyl diphosphate. trans,trans-Farnesyl diphosphate + 5 Isopentenyl diphosphate <=> all-trans-Octaprenyl diphosphate + 5 Diphosphate (R09248, EC 2.5.1.90). Catalysed by octaprenyl-diphosphate synthase: Pmen_3683.
Acyl-carrier protein + Malonyl-CoA <=> Malonyl-[acyl-carrier protein]. Malonyl-CoA + Acyl-carrier protein <=> CoA + Malonyl-[acyl-carrier protein] (R01626, EC 2.3.1.39). Catalysed by [acyl-carrier-protein] S-malonyltransferase: Pmen_1627.
Acetyl-CoA <=> Malonyl-CoA. ATP + Acetyl-CoA + HCO3- <=> ADP + Orthophosphate + Malonyl-CoA (R00742, EC 6.4.1.2). Catalysed by acetyl-CoA carboxylase, biotin carboxylase subunit: Pmen_0713; acetyl-CoA carboxylase carboxyl transferase subunit alpha: Pmen_3037; acetyl-CoA carboxylase carboxyl transferase subunit beta: Pmen_2715; acetyl-CoA carboxylase biotin carboxyl carrier protein: Pmen_0714.
Acetaldehyde <=> Acetate. Acetaldehyde + NAD+ + H2O <=> Acetate + NADH + H+ (R00710, EC 1.2.1.3). Catalysed by aldehyde dehydrogenase (NAD+): Pmen_0440.
Acetate <=> Acetyl-CoA. ATP + Acetate + CoA <=> AMP + Diphosphate + Acetyl-CoA (R00235, EC 6.2.1.1). Catalysed by acetyl-CoA synthetase: Pmen_3109, Pmen_3595.
Propanoyl-CoA + Acetyl-CoA <=> 2-Methylacetoacetyl-CoA. Propanoyl-CoA + Acetyl-CoA <=> CoA + 2-Methylacetoacetyl-CoA (R00927, EC 2.3.1.16). Catalysed by acetyl-CoA acyltransferase: Pmen_1581, Pmen_3228.
cis-beta-D-Glucosyl-2-hydroxycinnamate <=> cis-2-Hydroxycinnamate. cis-beta-D-Glucosyl-2-hydroxycinnamate + H2O <=> cis-2-Hydroxycinnamate + D-Glucose (R04998, EC 3.2.1.21). Catalysed by beta-glucosidase: Pmen_3237.
Acetaldehyde <=> Acetate. Acetaldehyde + NADP+ + H2O <=> Acetate + NADPH + H+ (R00711, EC 1.2.1.-). Catalysed by aldehyde dehydrogenase: Pmen_1964.
Malonyl-CoA <=> Dodecanoyl-[acyl-carrier protein]. Malonyl-CoA + Acetyl-CoA <=> Dodecanoyl-[acyl-carrier protein] (R11671). Catalysed by 3-oxoacyl-[acyl-carrier protein] reductase: Pmen_0744, Pmen_1509, Pmen_1628, Pmen_3684; enoyl-[acyl-carrier protein] reductase I: Pmen_2056; [acyl-carrier-protein] S-malonyltransferase: Pmen_1627.
4-Hydroxybenzoyl-CoA <=> 4-Hydroxybenzoate. 4-Hydroxybenzoyl-CoA + H2O <=> 4-Hydroxybenzoate + CoA (R01301, EC 3.1.2.23). Catalysed by 4-hydroxybenzoyl-CoA thioesterase: Pmen_1273.
L-Aspartate <=> Oxaloacetate. L-Aspartate + 2-Oxoglutarate <=> Oxaloacetate + L-Glutamate (R00355, EC 2.6.1.1). Catalysed by aspartate aminotransferase: Pmen_3114.
Oxaloacetate <=> Phosphoenolpyruvate. ATP + Oxaloacetate <=> ADP + Phosphoenolpyruvate + CO2 (R00341, EC 4.1.1.49). Catalysed by phosphoenolpyruvate carboxykinase (ATP): Pmen_0368.
Pyruvate <=> Phosphoenolpyruvate. ATP + Pyruvate + H2O <=> AMP + Phosphoenolpyruvate + Orthophosphate (R00199, EC 2.7.9.2). Catalysed by pyruvate, water dikinase: Pmen_2085.
Pyruvate <=> Phosphoenolpyruvate. ATP + Pyruvate <=> ADP + Phosphoenolpyruvate (R00200, EC 2.7.1.40). Catalysed by pyruvate kinase: Pmen_2773, Pmen_3261.
Pyruvate <=> Acetyl-CoA. Pyruvate + CoA + NAD+ <=> Acetyl-CoA + CO2 + NADH + H+ (R00209, EC 1.2.1.104). Catalysed by pyruvate dehydrogenase E1 component: Pmen_0576; dihydrolipoyl dehydrogenase: Pmen_1104, Pmen_2501; pyruvate dehydrogenase E2 component (dihydrolipoyllysine-residue acetyltransferase): Pmen_0575.
4-Coumarate <=> 4-Hydroxystyrene. 4-Coumarate <=> 4-Hydroxystyrene + CO2 (R02952, EC 4.1.1.102). Catalysed by flavin prenyltransferase: Pmen_3825.
Sinapyl alcohol <=> Syringyl lignin (R03919, EC 1.11.1.21). Catalysed by catalase-peroxidase: Pmen_3881.
(S)-4-Hydroxymandelate <=> 4-Hydroxyphenylglyoxylate. (S)-4-Hydroxymandelate + Oxygen <=> 4-Hydroxyphenylglyoxylate + Hydrogen peroxide (R06633, EC 1.1.3.46). Catalysed by 4-hydroxymandelate oxidase: Pmen_0804.
L-Tyrosine <=> 3-(4-Hydroxyphenyl)pyruvate. L-Tyrosine + 2-Oxoglutarate <=> 3-(4-Hydroxyphenyl)pyruvate + L-Glutamate (R00734, EC 2.6.1.1, 2.6.1.57, 2.6.1.9). Catalysed by aspartate aminotransferase: Pmen_3114; histidinol-phosphate aminotransferase: Pmen_0885, Pmen_1851; aromatic-amino-acid transaminase: Pmen_2738.
Coniferyl alcohol <=> Guaiacyl lignin (R02596, EC 1.11.1.21). Catalysed by catalase-peroxidase: Pmen_3881.
4-Coumaryl alcohol <=> p-Hydroxyphenyl lignin (R04007, EC 1.11.1.21). Catalysed by catalase-peroxidase: Pmen_3881.
Dimethylallyl diphosphate <=> tRNA containing 6-isopentenyladenosine. Dimethylallyl diphosphate + tRNA adenine <=> Diphosphate + tRNA containing 6-isopentenyladenosine (R01122, EC 2.5.1.75). Catalysed by tRNA dimethylallyltransferase: Pmen_0634.
Dimethylallyl diphosphate <=> 1-Hydroxy-2-methyl-2-butenyl 4-diphosphate. Dimethylallyl diphosphate + 2 Oxidized ferredoxin + H2O <=> 1-Hydroxy-2-methyl-2-butenyl 4-diphosphate + 2 Reduced ferredoxin + 2 H+ (R08210, EC 1.17.7.4). Catalysed by 4-hydroxy-3-methylbut-2-en-1-yl diphosphate reductase: Pmen_0956.
Menaquinone <=> Menaquinol. Menaquinone + H+ + NADH <=> Menaquinol + NAD+ (R02964, EC 1.6.5.2). Catalysed by NAD(P)H dehydrogenase (quinone): Pmen_1688, Pmen_3208; NAD(P)H dehydrogenase (quinone): Pmen_2990.
2,3-Dihydroxybenzoate <=> Enterochelin. 6 ATP + 3 2,3-Dihydroxybenzoate + 3 L-Serine <=> Enterochelin + 6 AMP + 6 Diphosphate (R07644, EC 6.3.2.14). Catalysed by enterobactin synthetase component D / holo-[acyl-carrier protein] synthase: Pmen_3148.
Phylloquinol <=> Phylloquinone. Phylloquinone + NADH + H+ <=> Phylloquinol + NAD+ (R03816, EC 1.6.5.2). Catalysed by NAD(P)H dehydrogenase (quinone): Pmen_1688, Pmen_3208; NAD(P)H dehydrogenase (quinone): Pmen_2990.
L-Valine <=> 3-Methyl-2-oxobutanoic acid. L-Valine + Pyruvate <=> 3-Methyl-2-oxobutanoic acid + L-Alanine (R01215, EC 2.6.1.66). Catalysed by alanine-synthesizing transaminase: Pmen_2522.
L-Valine <=> 3-Methyl-2-oxobutanoic acid. L-Valine + H2O + NAD+ <=> 3-Methyl-2-oxobutanoic acid + Ammonia + NADH + H+ (R01434, EC 1.4.1.9). Catalysed by leucine dehydrogenase: Pmen_2875, Pmen_3248.
L-Isoleucine <=> (S)-3-Methyl-2-oxopentanoic acid. L-Isoleucine + NAD+ + H2O <=> (S)-3-Methyl-2-oxopentanoic acid + Ammonia + NADH + H+ (R02196, EC 1.4.1.9). Catalysed by leucine dehydrogenase: Pmen_2875, Pmen_3248.
2-Oxoglutarate <=> Succinyl-CoA. 2-Oxoglutarate + CoA + NAD+ <=> Succinyl-CoA + CO2 + NADH + H+ (R08549, EC 1.2.1.105). Catalysed by 2-oxoglutarate dehydrogenase E1 component: Pmen_2503; dihydrolipoyl dehydrogenase: Pmen_1104, Pmen_2501; 2-oxoglutarate dehydrogenase E2 component (dihydrolipoamide succinyltransferase): Pmen_2502.
L-Glutamate <=> 2-Oxoglutarate. 2 L-Glutamate + NADP+ <=> L-Glutamine + 2-Oxoglutarate + NADPH + H+ (R00114, EC 1.4.1.13). Catalysed by glutamate synthase (NADPH) large chain: Pmen_0550; glutamate synthase (NADPH) small chain: Pmen_0551.
L-Glutamate <=> L-Glutamyl 5-phosphate. ATP + L-Glutamate <=> ADP + L-Glutamyl 5-phosphate (R00239, EC 2.7.2.11). Catalysed by glutamate 5-kinase: Pmen_3679.
L-Glutamate <=> N-Acetyl-L-glutamate. Acetyl-CoA + L-Glutamate <=> CoA + N-Acetyl-L-glutamate (R00259, EC 2.3.1.1). Catalysed by glutamate N-acetyltransferase / amino-acid N-acetyltransferase: Pmen_0932; amino-acid N-acetyltransferase: Pmen_0354.
N-Acetyl-L-glutamate <=> N-Acetyl-L-glutamate 5-phosphate. ATP + N-Acetyl-L-glutamate <=> ADP + N-Acetyl-L-glutamate 5-phosphate (R02649, EC 2.7.2.8). Catalysed by acetylglutamate kinase: Pmen_4380.
L-Glutamate + L-Aspartate 4-semialdehyde <=> 2-Oxoglutarate + L-2,4-Diaminobutanoate (R06977, EC 2.6.1.76). Catalysed by diaminobutyrate-2-oxoglutarate transaminase: Pmen_2868.
Uroporphyrinogen I <=> Coproporphyrinogen I. Uroporphyrinogen I <=> Coproporphyrinogen I + 4 CO2 (R04972, EC 4.1.1.37). Catalysed by uroporphyrinogen decarboxylase: Pmen_0552.
Protoporphyrin <=> Magnesium protoporphyrin. ATP + Protoporphyrin + Magnesium cation + H2O <=> ADP + Orthophosphate + Magnesium protoporphyrin + 2 H+ (R03877, EC 6.6.1.1). Catalysed by magnesium chelatase subunit I: Pmen_4585.
Heme <=> Heme O. Heme + H2O + trans,trans-Farnesyl diphosphate <=> Heme O + Diphosphate (R07411, EC 2.5.1.141). Catalysed by heme o synthase: Pmen_0150.
Heme O <=> Heme A. Heme O + H2O + 2 Acceptor <=> Heme A + 2 Reduced acceptor (R07412, EC 1.17.99.9). Catalysed by heme a synthase: Pmen_0149.
Heme <=> Biliverdin-IX-delta. Heme + 3 Reduced acceptor + 3 Oxygen <=> Biliverdin-IX-delta + CO + Fe2+ + 3 Acceptor + 3 H2O (R11816, EC 1.14.99.58). Catalysed by heme oxygenase (biliverdin-IX-beta and delta-forming): Pmen_4507; heme oxygenase (biliverdin-IX-beta and delta-forming): Pmen_3685.
3-Phospho-D-glycerate <=> 3-Phospho-D-glyceroyl phosphate. ATP + 3-Phospho-D-glycerate <=> ADP + 3-Phospho-D-glyceroyl phosphate (R01512, EC 2.7.2.3). Catalysed by phosphoglycerate kinase: Pmen_0460.
3-Phospho-D-glycerate <=> 3-Phosphonooxypyruvate. 3-Phospho-D-glycerate + NAD+ <=> 3-Phosphonooxypyruvate + NADH + H+ (R01513, EC 1.1.1.95). Catalysed by D-3-phosphoglycerate dehydrogenase / 2-oxoglutarate reductase: Pmen_4232.
L-Serine <=> Pyruvate. L-Serine <=> Pyruvate + Ammonia (R00220, EC 4.3.1.17, 4.3.1.19). Catalysed by L-serine dehydratase: Pmen_4547; threonine dehydratase: Pmen_3749, Pmen_4221.
L-Serine <=> O-Phospho-L-serine. O-Phospho-L-serine + H2O <=> L-Serine + Orthophosphate (R00582, EC 3.1.3.3). Catalysed by phosphoserine phosphatase: Pmen_0618; phosphoserine / homoserine phosphotransferase: Pmen_2544.
O-Phospho-L-serine <=> 3-Phosphonooxypyruvate. O-Phospho-L-serine + 2-Oxoglutarate <=> 3-Phosphonooxypyruvate + L-Glutamate (R04173, EC 2.6.1.52). Catalysed by phosphoserine aminotransferase: Pmen_1849.
L-Homocysteine <=> L-Methionine. 5-Methyltetrahydrofolate + L-Homocysteine <=> Tetrahydrofolate + L-Methionine (R00946, EC 2.1.1.13). Catalysed by 5-methyltetrahydrofolate--homocysteine methyltransferase: Pmen_2159.
2-(2'-Methylthio)ethylmalic acid <=> 3-(2'-Methylthio)ethylmalic acid (R08620, EC 4.2.1.170). Catalysed by 3-isopropylmalate/(R)-2-methylmalate dehydratase large subunit: Pmen_2723.
2-Oxo-5-methylthiopentanoic acid <=> Homomethionine. 2-Oxo-5-methylthiopentanoic acid + L-Amino acid <=> Homomethionine + 2-Oxo acid (R08622, EC 2.6.1.-). Catalysed by branched-chain amino acid aminotransferase: Pmen_0578.
L-Homocysteine <=> L-Methionine. 5-Methyltetrahydropteroyltri-L-glutamate + L-Homocysteine <=> Tetrahydropteroyltri-L-glutamate + L-Methionine (R04405, EC 2.1.1.14). Catalysed by 5-methyltetrahydropteroyltriglutamate--homocysteine methyltransferase: Pmen_1683.
D-Glycerate <=> 2-Phospho-D-glycerate. D-Glycerate + ATP <=> 2-Phospho-D-glycerate + ADP (R08572, EC 2.7.1.165). Catalysed by glycerate 2-kinase: Pmen_1439; glycerate 2-kinase: Pmen_2772.
2-Phospho-D-glycerate <=> Phosphoenolpyruvate. 2-Phospho-D-glycerate <=> Phosphoenolpyruvate + H2O (R00658, EC 4.2.1.11). Catalysed by enolase 1/2/3: Pmen_3033.
2-Phospho-D-glycerate <=> 3-Phospho-D-glycerate (R01518, EC 5.4.2.12). Catalysed by 2,3-bisphosphoglycerate-independent phosphoglycerate mutase: Pmen_4246.
Ammonia <=> Carbamoyl phosphate. ATP + Ammonia + HCO3- <=> ADP + Carbamoyl phosphate + H2O (R00150, EC 2.7.2.2). Catalysed by carbamate kinase: Pmen_1106.
Ammonia <=> L-Glutamine. L-Glutamine + H2O <=> L-Glutamate + Ammonia (R00256, EC 3.5.1.2, 6.3.5.5). Catalysed by glutaminase: Pmen_0139; carbamoyl-phosphate synthase large subunit: Pmen_3620; carbamoyl-phosphate synthase small subunit: Pmen_3621.
L-Proline <=> (S)-1-Pyrroline-5-carboxylate. L-Proline + NAD+ <=> (S)-1-Pyrroline-5-carboxylate + NADH + H+ (R01248, EC 1.5.1.2). Catalysed by pyrroline-5-carboxylate reductase: Pmen_4151.
L-Proline <=> (S)-1-Pyrroline-5-carboxylate. L-Proline + NADP+ <=> (S)-1-Pyrroline-5-carboxylate + NADPH + H+ (R01251, EC 1.5.1.2). Catalysed by pyrroline-5-carboxylate reductase: Pmen_4151.
L-Proline <=> (S)-1-Pyrroline-5-carboxylate. L-Proline + Quinone <=> (S)-1-Pyrroline-5-carboxylate + Hydroquinone (R01253, EC 1.5.5.2). Catalysed by RHH-type transcriptional regulator, proline utilization regulon repressor / proline dehydrogenase / delta 1-pyrroline-5-carboxylate dehydrogenase: Pmen_1110.
ATP + Glycerol <=> ADP + sn-Glycerol 3-phosphate (R00847, EC 2.7.1.30). Catalysed by glycerol kinase: Pmen_3345.
Links D-Glyceraldehyde and D-Glycerate. D-Glyceraldehyde + NAD+ + H2O <=> D-Glycerate + NADH + H+ (R01752, EC 1.2.1.3). Catalysed by aldehyde dehydrogenase (NAD+): Pmen_0440.
Links Triacylglycerol and 1,2-Diacyl-sn-glycerol. Triacylglycerol + H2O <=> 1,2-Diacyl-sn-glycerol + Fatty acid (R02250, EC 3.1.1.3). Catalysed by triacylglycerol lipase: Pmen_0272, Pmen_1763, Pmen_2564.
CDP-diacylglycerol <=> Phosphatidylserine. CDP-diacylglycerol + L-Serine <=> CMP + Phosphatidylserine (R01800, EC 2.7.8.8). Catalysed by CDP-diacylglycerol---serine O-phosphatidyltransferase: Pmen_1010.
Phosphatidylserine <=> Phosphatidylethanolamine. Phosphatidylserine <=> Phosphatidylethanolamine + CO2 (R02055, EC 4.1.1.65). Catalysed by phosphatidylserine decarboxylase: Pmen_0621.
Phosphatidate <=> CDP-diacylglycerol. CTP + Phosphatidate <=> Diphosphate + CDP-diacylglycerol (R01799, EC 2.7.7.41). Catalysed by phosphatidate cytidylyltransferase: Pmen_0005, Pmen_3048.
CDP-diacylglycerol <=> Phosphatidylcholine. CDP-diacylglycerol + Choline <=> CMP + Phosphatidylcholine (R05794, EC 2.7.8.24). Catalysed by phosphatidylcholine synthase: Pmen_3554.
Phosphatidate <=> 1-Acyl-sn-glycerol 3-phosphate. Phosphatidate + CoA <=> 1-Acyl-sn-glycerol 3-phosphate + Acyl-CoA (R02241, EC 2.3.1.51). Catalysed by 1-acyl-sn-glycerol-3-phosphate acyltransferase: Pmen_0011, Pmen_1770, Pmen_2584.
1,2-Diacyl-sn-glycerol <=> Phosphatidate. ATP + 1,2-Diacyl-sn-glycerol <=> ADP + Phosphatidate (R02240, EC 2.7.1.107). Catalysed by diacylglycerol kinase (ATP): Pmen_2480.
ADP <=> ATP. ATP + NDP <=> ADP + Nucleoside triphosphate (R00331, EC 2.7.4.6). Catalysed by nucleoside-diphosphate kinase: Pmen_3504.
L-Glutamate 5-semialdehyde <=> L-Glutamyl 5-phosphate. L-Glutamate 5-semialdehyde + Orthophosphate + NADP+ <=> L-Glutamyl 5-phosphate + NADPH + H+ (R03313, EC 1.2.1.41). Catalysed by glutamate-5-semialdehyde dehydrogenase: Pmen_3802.
